reduced_model_S13 (LewisLabUCSD/iCHO3K): AMINOSUGAR METABOLISM
Organism: an organism or community that the file does not name
23 reactions and 23 genes.

1. Transport reaction (r1375)
   chitobiose [extracellular space] -> chitobiose [lysosome]

2. beta-N-acetylhexosaminidase (r0013), EC 3.2.1.52
   chitobiose + h2o -> 2 n-acetyl-d-glucosamine  (lysosome)
   Genes: (Hexa and LOC100756663) or (Hexa and LOC100766960) or (Hexa and LOC100756951)

3. N-acetylgalactosamine kinase (ACGALK), EC 2.7.1.157, 2.7.1.162
   atp c10h12n5o13p3 + n-acetyl-d-galactosamine -> H+ + adp c10h12n5o10p2 + n-acetyl-d-galactosamine 1-phosphate  (cytosol)
   Genes: Galk2

4. UDP-N-acetylgalactosamine diphosphorylase (UAGALDP), EC 2.7.7.83
   H+ + Uridine 5'-triphosphate + n-acetyl-d-galactosamine 1-phosphate -> diphosphate + udp-n-acetyl-d-galactosamine  (cytosol)
   Genes: Uap1 or Uap1l1

5. N-acetylgalactosamine kinase (ITP) (ACGALK2)
   itp c10h11n4o14p3 + n-acetyl-d-galactosamine -> H+ + idp c10h11n4o11p2 + n-acetyl-d-galactosamine 1-phosphate  (cytosol)
   Genes: Galk2

6. N-acetylglucosamine kinase (ACGAMK), EC 2.7.1.59
   atp c10h12n5o13p3 + n-acetyl-d-glucosamine -> H+ + adp c10h12n5o10p2 + n-acetyl-d-glucosamine 6-phosphate  (cytosol)
   Genes: Nagk

7. phosphoacetylglucosamine mutase (ACGAMPM), EC 5.4.2.3
   n-acetyl-d-glucosamine 6-phosphate <-> n-acetyl-d-glucosamine 1-phosphate  (cytosol)
   Genes: Pgm3

8. UDP-N-acetylglucosamine diphosphorylase (UAGDP), EC 2.7.7.23
   H+ + Uridine 5'-triphosphate + n-acetyl-d-glucosamine 1-phosphate -> diphosphate + udp-n-acetyl-d-glucosamine  (cytosol)
   Genes: Uap1 or Uap1l1

9. UDP-N-acetyl-D-glucosamine 2-epimerase (Hydrolysis) (UAG2EMAi)
   h2o + udp-n-acetyl-d-glucosamine -> H+ + udp c9h11n2o12p2 + n-acetyl-d-mannosamine  (cytosol)
   Genes: Gne

10. N-acetyl-D-mannosamine kinase (AMANK), EC 2.7.1.60
   atp c10h12n5o13p3 + n-acetyl-d-mannosamine -> H+ + adp c10h12n5o10p2 + n-acetyl-d-mannosamine 6-phosphate  (cytosol)
   Genes: Gne or Nagk

11. N-Acetylneuraminate 9-phosphate pyruvate-lyase (pyruvate-phosphorylating) (ACNAM9PL), EC 2.5.1.57
   h2o + phosphoenolpyruvate + n-acetyl-d-mannosamine 6-phosphate -> phosphate + n-acetylneuraminate 9-phosphate  (cytosol)
   Genes: Nans

12. N-Acetylneuraminate 9-phosphate phosphohydrolase (ACNAMPH), EC 3.1.3.29
   h2o + n-acetylneuraminate 9-phosphate -> phosphate + n-acetylneuraminate  (cytosol)
   Genes: Nanp

13. CMP sialic acid synthase (CMPSAS)
   ctp c9h12n3o14p3 + n-acetylneuraminate -> diphosphate + cmp-n-acetylneuraminate  (cytosol)
   Genes: Cmas

14. N-Acetylneuraminate 9-phosphate pyruvate-lyase (pyruvate-phosphorylating) (ACNAM9PL2)
   h2o + phosphoenolpyruvate + d-mannose 6-phosphate -> phosphate + 2-keto-3-deoxy-d-glycero-d-galactononic acid 9-phosphate  (cytosol)
   Genes: Nans

15. 2-keto-3deoxy-D-glycero-D-galactononic acid phosphohydrolase (KDNH)
   h2o + 2-keto-3-deoxy-d-glycero-d-galactononic acid 9-phosphate -> phosphate + 2-keto-3-deoxy-d-glycero-d-galactononic acid  (cytosol)

16. CMP sialic acid synthase, nuclear (CMPSASn), EC 2.7.7.43
   n-acetylneuraminate + ctp c9h12n3o14p3 -> diphosphate + cmp-n-acetylneuraminate  (nucleus)
   Genes: Cmas

17. hexokinase (D-glucosamine:ATP) (HEX10), EC 2.7.1.1, 2.7.1.8
   atp c10h12n5o13p3 + d-glucosamine -> H+ + adp c10h12n5o10p2 + d-glucosamine 6-phosphate  (cytosol)
   Genes: Gck or Hk1 or Hk2 or Hk3 or Hkdc1

18. N-acetylglucosamine-6-phosphate synthase (ACGAM6PSi)
   acetyl-coa + d-glucosamine 6-phosphate -> H+ + CoA + n-acetyl-d-glucosamine 6-phosphate  (cytosol)
   Genes: Gnpnat1

19. glucosamine-6-phosphate deaminase (G6PDA), EC 3.5.99.6
   h2o + d-glucosamine 6-phosphate -> ammonium + d-fructose 6-phosphate  (cytosol)
   Genes: Gnpda2 or Gnpda1

20. UDP-D-Glucuronate Carboxy-Lyase (UDP-D-Xylose-Forming) (HMR_4124)
   H+ + udp-d-glucuronate -> co2 + udp-d-xylose  (endoplasmic reticulum)
   Genes: Uxs1

21. Glycolysis / Glyconeogenesis EC:2.7.1.1 (r0363)
   itp c10h11n4o14p3 + d-glucosamine -> H+ + idp c10h11n4o11p2 + d-glucosamine 6-phosphate  (cytosol)
   Genes: Hk1 or Hk2 or Hk3

22. Glycolysis / Glyconeogenesis EC:2.7.1.1 (r0364)
   datp c10h12n5o12p3 + d-glucosamine -> H+ + dadp c10h12n5o9p2 + d-glucosamine 6-phosphate  (cytosol)
   Genes: Hk1 or Hk2 or Hk3

23. GDP-L-fucose:NADP+ 4-oxidoreductase (3,5-epimerizing) Fructose and mannose metabolism EC:1.1.1.271 (r0782)
   H+ + NADH + gdp-4-dehydro-6-deoxy-d-mannose -> NAD+ + gdp-l-fucose  (cytosol)
   Genes: Gfus